Cardiolipin Biosynthesis CL(18:2(9Z,12Z)/18:0/20:3(11Z,14Z,17Z)/20:2(11Z,14Z)) (SMP0657213)

Organism: Rattus norvegicus
Category: Metabolite Pathway / Metabolic
Propagated by homology from SMP0217312

Description
Cardiolipin (CL) is an important component of the inner mitochondrial membrane where it constitutes about 20% of the total lipid composition. It is essential for the optimal function of numerous enzymes that are involved in mitochondrial energy metabolism (Wikipedia). Cardiolipin biosynthesis occurs mainly in the mitochondria, but there also exists an alternative synthesis route for CDP-diacylglycerol that takes place in the endoplasmic reticulum. This second route may supplement this pathway. All membrane-localized enzymes are coloured dark green in the image. First, dihydroxyacetone phosphate (or glycerone phosphate) from glycolysis is used by the cytosolic enzyme glycerol-3-phosphate dehydrogenase [NAD(+)] to synthesize sn-glycerol 3-phosphate. Second, the mitochondrial outer membrane enzyme glycerol-3-phosphate acyltransferase esterifies an acyl-group to the sn-1 position of sn-glycerol 3-phosphate to form 1-acyl-sn-glycerol 3-phosphate (lysophosphatidic acid or LPA). Third, the enzyme 1-acyl-sn-glycerol-3-phosphate acyltransferase converts LPA into phosphatidic acid (PA or 1,2-diacyl-sn-glycerol 3-phosphate) by esterifying an acyl-group to the sn-2 position of the glycerol backbone. PA is then transferred to the inner mitochondrial membrane to continue cardiolipin synthesis. Fourth, magnesium-dependent phosphatidate cytidylyltransferase catalyzes the conversion of PA into CDP-diacylglycerol. Fifth, CDP-diacylglycerol--glycerol-3-phosphate 3-phosphatidyltransferase synthesizes phosphatidylglycerophosphate (PGP). Sixth, phosphatidylglycerophosphatase and protein-tyrosine phosphatase dephosphorylates PGP to form phosphatidylglycerol (PG). Last, cardiolipin synthase catalyzes the synthesis of cardiolipin by transferring a phosphatidyl group from a second CDP-diacylglycerol to PG. It requires a divalent metal cation cofactor.

References
PMID 15057822, PMID 22673903, PMID 15489334, PMID 15632090